Model Exported from COBRA Toolbox (Chao-NNU/Pan-genome-sacle-metabolic-model-of-Aspergillus): Reactions with no subsystem (part 1 of 6)
Organism: Aspergillus fumigatus
1195 reactions and 528 genes.

reaction | equation | compartment | EC | gene rule | PMID
hydrogen-peroxide:hydrogen-peroxide oxidoreductase (1.11.1.6|1.11.1.21) | 2 hydrogen peroxide -> 2 H2O + dioxygen | cytosol | 1.11.1.6, 1.11.1.21 | KAH1718531.1 | -
L-Cysteine:oxygen oxidoreductase (1.13.11.20) | L-cysteine zwitterion + dioxygen -> 3-sulfino-L-alanine(1-) + H+ | cytosol | 1.13.11.20 | KAH1713132.1 or KAH1724733.1 | -
3-sulfino-L-alanine:2-oxoglutarate aminotransferase (2.6.1.1) | 3-sulfino-L-alanine(1-) + 2-oxoglutarate -> 3-sulfinopyruvate + L-glutamate | cytosol | 2.6.1.1 | KAH1720312.1 or KAH1712583.1 | -
(3.13.1) | 3-sulfinopyruvate + H2O -> H+ + pyruvate + sulfite | cytosol | 3.13.1.- | - | -
(S)-Lactate:NAD+ oxidoreductase (1.1.1.27) | (S)-lactate + NAD(1-) <-> H+ + NADH(2-) + pyruvate | cytosol | 1.1.1.27 | KAH1713187.1 | -
primary alcohol:NAD+ oxidoreductase (1.1.1.1) | 2-Methylbutanal + H+ + NADH(2-) <-> 2-methylbutan-1-ol + NAD(1-) | cytosol | 1.1.1.1 | KAH1727869.1 or KAH1721776.1 | -
primary alcohol:NAD+ oxidoreductase (1.1.1.1) | 2-methylpropanal + H+ + NADH(2-) <-> isobutanol + NAD(1-) | cytosol | 1.1.1.1 | KAH1727869.1 or KAH1721776.1 | -
choline dehydrogenase (1.1.1.1) | choline + NAD(1-) <-> betaine aldehyde + H+ + NADH(2-) | cytosol | 1.1.1.1 | KAH1727869.1 or KAH1721776.1 | -
choline dehydrogenase (1.1.1.1) | betaine aldehyde + H+ + NADPH(4-) -> choline + NADP(3-) | cytosol | 1.1.1.1 | KAH1727869.1 or KAH1721776.1 | -
ATP:choline phosphotransferase (2.7.1.32) | ATP(4-) + choline -> ADP(3-) + choline phosphate(1-) + H+ | cytosol | 2.7.1.32 | KAH1717038.1 | -
2'-Deoxyadenosine 5'-diphosphate:oxidized-thioredoxin 2'-oxidoreductase (1.17.4.1) | ADP(3-) + reduced thioredoxin -> dADP(3-) + H2O + oxidized thioredoxin | cytosol | 1.17.4.1 | KAH1732414.1 | -
dATP:pyruvate 2-O-phosphotransferase (2.7.1.40) | dADP(3-) + H+ + phosphonatoenolpyruvate -> dATP(4-) + pyruvate | cytosol | 2.7.1.40 | KAH1724391.1 | -
dATP:D-glucose 6-phosphotransferase (2.7.1.1) | dATP(4-) + alpha-D-glucose -> dADP(3-) + alpha-D-glucose 6-phosphate(2-) + H+ | cytosol | 2.7.1.1 | KAH1720229.1 | -
ATP:dADP phosphotransferase (2.7.4.6) | ATP(4-) + dADP(3-) <-> ADP(3-) + dATP(4-) | cytosol | 2.7.4.6 | KAH1730348.1 | -
ATP:adenosine 5'-phosphotransferase (2.7.1.20|2.7.1.74) | adenosine + ATP(4-) <-> ADP(3-) + AMP(2-) + H+ | cytosol | 2.7.1.20, 2.7.1.74 | KAH1723764.1 | -
ATP:pyruvate 2-O-phosphotransferase (2.7.1.40) | ADP(3-) + H+ + phosphonatoenolpyruvate -> ATP(4-) + pyruvate | cytosol | 2.7.1.40 | KAH1724391.1 | -
(S)-2-amino-6-oxohexanoate:NADP+ oxidoreductase (ATP-forming) (1.2.1.95) | L-2-aminoadipate(1-) + ATP(4-) + H+ + NADPH(4-) -> L-2-aminoadipate 6-semialdehyde + AMP(2-) + NADP(3-) + diphosphate(3-) | cytosol | 1.2.1.95 | KAH1732960.1 | -
N6-(L-1.3-Dicarboxypropyl)-L-lysine:NADP+ oxidoreductase (1.5.1.10) | L-2-aminoadipate 6-semialdehyde + L-glutamate + H+ + NADPH(4-) -> H2O + NADP(3-) + L-saccharopinate | cytosol | 1.5.1.10 | KAH1732969.1 | -
ethylene glycol dehydrogenase (1.1.1.2) | glycolaldehyde + H+ + NADPH(4-) <-> ethylene glycol + NADP(3-) | cytosol | 1.1.1.2 | KAH1717355.1 or KAH1719812.1 or KAH1725645.1 | -
S-(hydroxymethyl)glutathione:NADP+ oxidoreductase (1.1.1.284) | S-(hydroxymethyl)glutathione(1-) + NADP(3-) <-> S-formylglutathionate(1-) + H+ + NADPH(4-) | cytosol | 1.1.1.284 | KAH1721776.1 | -
primary alcohol:NAD+ oxidoreductase (1.1.1.1) | 2-Methylbutanal + H+ + NADPH(4-) -> 2-methylbutan-1-ol + NADP(3-) | cytosol | 1.1.1.1 | KAH1727869.1 or KAH1721776.1 | -
(S)-Malate:NADP+ oxidoreductase(oxaloacetate-decarboxylating) (1.1.1.40) | (S)-malate + NADP(3-) -> CO2 + NADPH(4-) + pyruvate | cytosol | 1.1.1.40, 1.1.1.38 | KAH1714089.1 | -
alcohol dehydrogenase (isobutanol) (1.1.1.1) | 2-methylpropanal + H+ + NADPH(4-) -> isobutanol + NADP(3-) | cytosol | 1.1.1.1 | KAH1727869.1 or KAH1721776.1 | -
Isocitrate:NADP+ oxidoreductase (decarboxylating) (1.1.1.42) | isocitric acid + NADP(3-) -> 2-oxoglutarate + CO2 + NADPH(4-) | cytosol | 1.1.1.42 | KAH1721586.1 | -
(R)-2-hydroxyglutarate:NAD+ 2-oxidireductase (1.1.1.399) | (R)-2-hydroxyglutarate + NAD(1-) <-> 2-oxoglutarate + H+ + NADH(2-) | cytosol | 1.1.1.399 | KAH1713329.1 | -
For malate/oxaloacetate (1.1.99.40) | 2-oxoglutarate + (S)-malate <-> (R)-2-hydroxyglutarate + oxaloacetate(2-) | cytosol | 1.1.99.40 | KAH1729533.1 | -
(R)-2-hydroxyglutarate:pyruvate oxidoreductase [(R)-lactate-forming] (1.1.99.40) | 2-oxoglutarate + (R)-lactate <-> (R)-2-hydroxyglutarate + pyruvate | cytosol | 1.1.99.40 | KAH1729533.1 | -
L-Serine:pyruvate aminotransferase (2.6.1.51) | pyruvate + L-serine zwitterion <-> L-alanine zwitterion + 3-hydroxypyruvate | cytosol | 2.6.1.51 | KAH1721091.1 | -
8-amino-7-oxononanoate synthase (2.3.1.47) | L-alanine zwitterion + H+ + pimeloyl-CoA(5-) -> 8-amino-7-oxononanoic acid zwitterion + CO2 + coenzyme A(4-) | cytosol | 2.3.1.47 | KAH1731988.1 | -
S-Adenosyl-L-methionine:8-amino-7-oxononanoate aminotransferase (2.6.1.62) | 8-amino-7-oxononanoic acid zwitterion + S-adenosyl-L-methionine zwitterion + H+ <-> S-adenosyl-4-methylthio-2-oxobutanoate + 7,8-diaminononanoate cation | cytosol | 2.6.1.62 | KAH1733413.1 | -
7.8-Diaminononanoate:carbon-dioxide cyclo-ligase (6.3.3.3) | ATP(4-) + CO2 + 7,8-diaminononanoate cation -> ADP(3-) + dethiobiotin(1-) + 3 H+ + phosphate | cytosol | 6.3.3.3 | KAH1733413.1 | -
ATP:3-phospho-D-glycerate 1-phosphotransferase (2.7.2.3) | 3-phosphonato-D-glyceroyl phosphate(4-) + ADP(3-) <-> 3-phosphonato-D-glycerate(3-) + ATP(4-) | cytosol | 2.7.2.3 | KAH1729380.1 | -
3-Phospho-D-glycerate:NAD+ 2-oxidoreductase (1.1.1.95) | 3-phosphonato-D-glycerate(3-) + NAD(1-) -> 3-phosphonatooxypyruvate(3-) + H+ + NADH(2-) | cytosol | 1.1.1.95 | KAH1713329.1 | -
3-Phosphoserine:2-oxoglutarate aminotransferase (2.6.1.52) | 3-phosphonatooxypyruvate(3-) + L-glutamate -> 2-oxoglutarate + O-phosphonato-L-serine | cytosol | 2.6.1.52 | KAH1723354.1 | -
L-glutamate:NAD+ oxidoreductase (transaminating) (1.4.1.14) | 2-oxoglutarate + L-glutamine zwitterion + H+ + NADH(2-) -> 2 L-glutamate + NAD(1-) | cytosol | 1.4.1.14 | KAH1721428.1 | -
L-glutamate:NAD+ oxidoreductase (deaminating) (1.4.1.2|1.4.1.3) | L-glutamate + H2O + NAD(1-) -> 2-oxoglutarate + H+ + NADH(2-) + ammonium | cytosol | 1.4.1.2, 1.4.1.3 | KAH1723848.1 | -
L-glutamate:NADP+ oxidoreductase (deaminating) (1.4.1.3|1.4.1.4|1.4.1.13) | 2-oxoglutarate + H+ + NADPH(4-) + ammonium -> L-glutamate + H2O + NADP(3-) | cytosol | 1.4.1.3, 1.4.1.4, 1.4.1.13 | KAH1721428.1 | -
L-Aspartate:2-oxoglutarate aminotransferase (2.6.1.1) | L-glutamate + oxaloacetate(2-) <-> 2-oxoglutarate + L-aspartate | cytosol | 2.6.1.1 | KAH1720312.1 or KAH1712583.1 | -
acetyl-CoA:2-oxoglutarate C-acetyltransferase (thioester-hydrolysing. carboxymethyl forming) (2.3.3.14) | acetyl-CoA(4-) + 2-oxoglutarate + H2O -> coenzyme A(4-) + H+ + (2R)-homocitrate(3-) | cytosol | 2.3.3.14 | KAH1720307.1 | -
Acyl-CoA:1-acyl-sn-glycero-3-phosphoethanolamine O-acyltransferase (2.3.1.23) | coenzyme A(4-) + phosphatidylethanolamine zwitterion -> 1-acyl-sn-glycero-3-phosphoethanolamine + acyl-CoA + 2 H+ | cytosol | 2.3.1.23 | KAH1733290.1 | -
1-Acyl-sn-glycero-3-phosphoethanolamine aldehydohydrolase (3.1.1.5) | 1-acyl-sn-glycero-3-phosphoethanolamine + H2O -> fatty acid + sn-glycero-3-phosphoethanolamine zwitterion | cytosol | 3.1.1.5 | KAH1722296.1 | -
artificial | fatty acid -> 0.5665 (9Z)-hexadecenoate + 0.2503 (9Z)-oleate + 0.1533 palmitate + 0.0184 stearate + 0.0115 tetradecanoate | cytosol | - | - | -
long-chain-fatty-acid---CoA ligase (6.2.1.3) | (9Z)-hexadecenoate + ATP(4-) + coenzyme A(4-) -> (9Z)-palmitoleoyl-CoA + AMP(2-) + diphosphate(3-) | cytosol | 6.2.1.3 | KAH1718592.1 or KAH1716528.1 | -
palmitoyl-CoA hydrolase (3.1.2.2|3.1.2.20) | (9Z)-palmitoleoyl-CoA + H2O -> (9Z)-hexadecenoate + coenzyme A(4-) + H+ | cytosol | 3.1.2.2, 3.1.2.20 | KAH1728561.1 | -
Acyl-CoA:cholesterol O-acyltransferase (2.3.1.26) | acyl-CoA + cholesterol + 2 H+ <-> cholesterol ester + coenzyme A(4-) | cytosol | 2.3.1.26 | KAH1729761.1 | -
cholesterol ester acylhydrolase (3.1.1.13) | cholesterol ester + H2O -> cholesterol + fatty acid | cytosol | - | KAH1729249.1 | -
Acetyl-CoA:L-homoserine O-acetyltransferase (2.3.1.31) | acetyl-CoA(4-) + L-homoserine zwitterion <-> O-acetyl-L-homoserine zwitterion + coenzyme A(4-) | cytosol | 2.3.1.31 | KAH1721534.1 | -
O-Acetyl-L-homoserine succinate-lyase (adding cysteine) (2.5.1.48) | O-acetyl-L-homoserine zwitterion + L-cysteine zwitterion -> acetate + L-cystathionine dizwitterion + H+ | cytosol | 2.5.1.48 | KAH1713532.1 | -
lysyl oxidase (3.5.1.98) | N(6)-acetyl-L-lysine + H2O <-> acetate + L-lysinium | cytosol | 3.5.1.98 | KAH1732749.1 | -
Acetate:CoA ligase (AMP-forming) (6.2.1.1) | acetate + ATP(4-) + coenzyme A(4-) -> acetyl-CoA(4-) + AMP(2-) + diphosphate(3-) | cytosol | 6.2.1.1 | KAH1732946.1 | -
(2.3.1.-) | acetyl-CoA(4-) + L-lysinium -> N(6)-acetyl-L-lysine + coenzyme A(4-) + H+ | cytosol | 2.3.1.- | - | -
[acyl-carrier-protein] S-acetyltransferase (2.3.1.38) | holo-[acp] + acetyl-CoA(4-) <-> acetyl-[acp] + coenzyme A(4-) + H+ | cytosol | 2.3.1.38, 2.3.1.85, 2.3.1.86, 2.3.1.- | KAH1719678.1 | -
fatty-acyl-CoA synthase (2.3.1.41|2.3.1.85|2.3.1.86|2.3.1.179|2.3.1.-) | acetyl-[acp] + H+ + malonyl-[acp] -> holo-[acp] + acetoacetyl-[acp] + CO2 | cytosol | 2.3.1.41, 2.3.1.85, 2.3.1.86, 2.3.1.179, 2.3.1.- | KAH1714861.1 | -
[acyl-carrier-protein] S-acyltransferase (3.1.38|2.3.1.85|2.3.1.86|2.3.1.-) | butyryl-[acp] + coenzyme A(4-) <-> holo-[acp] + butyryl-CoA(4-) | cytosol | 2.3.1.38, 2.3.1.85, 2.3.1.86, 2.3.1.- | KAH1719678.1 | -
[acyl-carrier-protein] S-acyltransferase (2.3.1.38|2.3.1.39) | coenzyme A(4-) + decanoyl-[acp] <-> holo-[acp] + decanoyl-CoA | cytosol | 2.3.1.38, 2.3.1.85, 2.3.1.86, 2.3.1.- | KAH1719678.1 | -
[acyl-carrier-protein] S-acyltransferase (2.3.1.38|2.3.1.39) | coenzyme A(4-) + dodecanoyl-[acp] <-> holo-[acp] + dodecanoyl-CoA | cytosol | 2.3.1.38, 2.3.1.85, 2.3.1.86, 2.3.1.- | KAH1719678.1 | -
[acyl-carrier-protein] S-acyltransferase (2.3.1.38|2.3.1.39) | coenzyme A(4-) + palmitoyl-[acp] <-> holo-[acp] + palmitoyl-CoA(4-) | cytosol | 2.3.1.38, 2.3.1.85, 2.3.1.86, 2.3.1.- | KAH1719678.1 | -
[acyl-carrier-protein] S-acyltransferase (2.3.1.38|2.3.1.39) | coenzyme A(4-) + hexanoyl-[acp] <-> holo-[acp] + hexanoyl-CoA(4-) | cytosol | 2.3.1.38, 2.3.1.85, 2.3.1.86, 2.3.1.- | KAH1719678.1 | -
[acyl-carrier-protein] S-acyltransferase (2.3.1.38|2.3.1.39) | coenzyme A(4-) + octanoyl-[acp] <-> holo-[acp] + octanoyl-CoA(4-) | cytosol | 2.3.1.38, 2.3.1.85, 2.3.1.86, 2.3.1.- | KAH1719678.1 | -
[acyl-carrier-protein] S-acyltransferase (2.3.1.38|2.3.1.39) | coenzyme A(4-) + stearoyl-[acp] <-> holo-[acp] + stearoyl-CoA(4-) | cytosol | 2.3.1.38, 2.3.1.85, 2.3.1.86, 2.3.1.- | KAH1719678.1 | -
[acyl-carrier-protein] S-acyltransferase (2.3.1.38|2.3.1.39) | coenzyme A(4-) + tetradecanoyl-[acp] <-> holo-[acp] + myristoyl-CoA(4-) | cytosol | 2.3.1.38, 2.3.1.85, 2.3.1.86, 2.3.1.- | KAH1719678.1 | -
Malonyl-CoA:[acyl-carrier-protein] S-malonyltransferase (2.3.1.39|2.3.1.85|2.3.1.86|2.3.1.-) | holo-[acp] + malonyl-CoA(5-) <-> coenzyme A(4-) + malonyl-[acp] | cytosol | 2.3.1.39, 2.3.1.85, 2.3.1.86, 2.3.1.- | KAH1713840.1 | -
acetyl-CoA:D-glucosamine-6-phosphate N-acetyltransferase (2.3.1.4) | acetyl-CoA(4-) + alpha-D-glucosamine 6-phosphate <-> N-acetyl-D-glucosamine 6-phosphate + coenzyme A(4-) + H+ | cytosol | 2.3.1.4 | KAH1732195.1 | -
N-Acetyl-D-glucosamine-6-phosphate amidohydrolase (3.5.1.25) | N-acetyl-D-glucosamine 6-phosphate + H2O -> acetate + alpha-D-glucosamine 6-phosphate | cytosol | 3.5.1.25 | KAH1730114.1 | -
acetyl-CoA transferase (2.8.3.-)_0_0_0_0_0_0_0_0_0_0_0_0_0_0_0_0_0_0_0_0 | acetate + myristoyl-CoA(4-) <-> acetyl-CoA(4-) + tetradecanoate | cytosol | 2.8.3.- | - | -
Acetyl-CoA:carnitine O-acetyltransferase (2.3.1.7) | acetyl-CoA(4-) + L-carnitine <-> O-acetyl-L-carnitine + coenzyme A(4-) | cytosol | 2.3.1.7 | KAH1716077.1 | -
acetyl-CoA:acetyl-CoA C-acetyltransferase (2.3.1.9) | 2 acetyl-CoA(4-) <-> acetoacetyl-CoA(4-) + coenzyme A(4-) | cytosol | 2.3.1.9 | KAH1721009.1 | -
acetyl-CoA:acetoacetyl-CoA C-acetyltransferase (thioester-hydrolysing. carboxymethyl-forming) (2.3.3.10) | acetoacetyl-CoA(4-) + acetyl-CoA(4-) + H2O -> (S)-3-hydroxy-3-methylglutaryl-CoA + coenzyme A(4-) + H+ | cytosol | 2.3.3.10 | KAH1717883.1 or KAH1728423.1 | -
(R)-Mevalonate:NADP+ oxidoreductase (CoA acylating) (1.1.1.34) | (S)-3-hydroxy-3-methylglutaryl-CoA + 2 H+ + 2 NADPH(4-) -> coenzyme A(4-) + (R)-mevalonate + 2 NADP(3-) | cytosol | 1.1.1.34 | KAH1720503.1 | -
acetyl-CoA:oxaloacetate C-acetyltransferase [(pro-S)-carboxymethyl-forming. ADP-phosphorylating] (2.3.3.8) | ATP(4-) + citrate(3-) + coenzyme A(4-) -> acetyl-CoA(4-) + ADP(3-) + oxaloacetate(2-) + phosphate | cytosol | 2.3.3.8 | KAH1731265.1 | -
acetyl-CoA:3-methyl-2-oxobutanoate C-acetyltransferase (thioester-hydrolysing. carboxymethyl-forming);3-Carboxy-3-hydroxy-4-methylpentanoate 3-methyl-2-oxobutanoate-lyase (CoA-acetylating) (2.3.3.13) | 3-methyl-2-oxobutanoate + acetyl-CoA(4-) + H2O -> 3-carboxy-3-hydroxy-4-methylpentanoate + coenzyme A(4-) | cytosol | 2.3.3.13 | KAH1728545.1 | -
2-Isopropylmalate hydro-lyase (4.2.1.33) | 3-carboxy-3-hydroxy-4-methylpentanoate <-> 2-isopropylmaleate(2-) + H2O + H+ | cytosol | 4.2.1.33 | KAH1712866.1 | -
(2R,3S)-3-isopropylmalate hydro-lyase (2-isopropylmaleate-forming) (4.2.1.33) | 2-isopropylmaleate(2-) + H2O <-> 3-carboxy-2-hydroxy-4-methylpentanoate | cytosol | 4.2.1.33 | KAH1712866.1 | -
(2R,3S)-3-isopropylmalate:NAD+ oxidoreductase (1.1.1.85) | 3-carboxy-2-hydroxy-4-methylpentanoate + NAD(1-) -> 3-carboxy-4-methyl-2-oxopentanoate + H+ + NADH(2-) | cytosol | 1.1.1.85 | KAH1733677.1 or KAH1725191.1 | -
spontaneous | 3-carboxy-4-methyl-2-oxopentanoate + H+ -> 4-methyl-2-oxopentanoate + CO2 | cytosol | - | - | -
L-Leucine:2-oxoglutarate aminotransferase (2.6.1.6|2.6.1.42|2.6.1.67) | 4-methyl-2-oxopentanoate + L-glutamate <-> 2-oxoglutarate + L-leucine zwitterion | cytosol | - | KAH1718991.1 or KAH1714316.1 or KAH1718851.1 | -
L-Phenylalanine:2-oxoglutarate aminotransferase (2.6.1.1|2.6.1.5|2.6.1.9|2.6.1.57) | L-glutamate + keto-phenylpyruvate <-> 2-oxoglutarate + L-phenylalanine zwitterion | cytosol | 2.6.1.1, 2.6.1.5, 2.6.1.9, 2.6.1.57 | KAH1720312.1 or KAH1712583.1 | -
L-tyrosine:2-oxoglutarate aminotransferase (2.6.1.1|2.6.1.5|2.6.1.9|2.6.1.57) | 3-(4-hydroxyphenyl)pyruvate + L-glutamate <-> 2-oxoglutarate + L-tyrosine zwitterion | cytosol | 2.6.1.1, 2.6.1.5, 2.6.1.9, 2.6.1.57 | KAH1720312.1 or KAH1712583.1 | -
L-Ornithine:2-oxo-acid aminotransferase (2.6.1.13) | 2-oxoglutarate + L-ornithinium(1+) -> L-glutamic 5-semialdehyde zwitterion + L-glutamate | cytosol | 2.6.1.13 | KAH1715978.1 | -
spontaneous reaction | L-glutamic 5-semialdehyde zwitterion <-> (S)-1-pyrroline-5-carboxylate + H2O + H+ | cytosol | - | - | -
L-Proline:NADP+ 5-oxidoreductase (1.5.1.2) | (S)-1-pyrroline-5-carboxylate + 2 H+ + NADPH(4-) -> NADP(3-) + L-proline zwitterion | cytosol | 1.5.1.2 | KAH1718131.1 | -
6-phospho-D-gluconate:NADP+ 2-oxidoreductase (decarboxylating) (1.1.1.44|1.1.1.351) | 6-phosphonatooxy-D-gluconate + NADP(3-) -> CO2 + NADPH(4-) + D-ribulose 5-phosphate | cytosol | 1.1.1.44, 1.1.1.351 | KAH1718920.1 or KAH1716730.1 | -
3-oxoacyl-[acyl-carrier-protein] reductase (1.1.1.100) | 3-oxo-decanoyl-[acp] + H+ + NADPH(4-) -> (R)-3-hydroxy-decanoyl-[acp] + NADP(3-) | cytosol | 1.1.1.100 | KAH1728413.1 | -
enoyl-CoA hydratase (4.2.1.-|2.3.1.-) | (R)-3-hydroxy-decanoyl-[acp] + 2 H+ -> (2E)-decenoyl-[acp] + H2O | cytosol | 4.2.1.-, 2.3.1.- | - | -
enoyl-[acyl-carrier-protein] reductase (NADPH) (1.3.1.10|1.3.1.39|1.3.1.104) | (2E)-decenoyl-[acp] + NADPH(4-) -> decanoyl-[acp] + H+ + NADP(3-) | cytosol | 1.3.1.10, 1.3.1.39, 1.3.1.104 | - | -
Decanoyl-[acyl-carrier protein]:malonyl-[acyl-carrier-protein] C-acyltransferase (decarboxylating) (2.3.1.41) | decanoyl-[acp] + malonyl-[acp] -> 3-oxo-dodecanoyl-[acp] + holo-[acp] + CO2 + H+ | cytosol | 2.3.1.41, 2.3.1.85, 2.3.1.86, 2.3.1.179, 2.3.1.- | KAH1714861.1 | -
3-oxoacyl-[acyl-carrier-protein] reductase (1.1.1.100) | 3-oxo-dodecanoyl-[acp] + NADPH(4-) -> (R)-3-hydroxy-dodecanoyl-[acp] + 2 H+ + NADP(3-) | cytosol | 1.1.1.100 | KAH1728413.1 | -
enoyl-CoA hydratase (4.2.1.-|2.3.1.-) | (R)-3-hydroxy-dodecanoyl-[acp] + 2 H+ -> (2E)-dodecenoyl-[acp] + H2O | cytosol | 4.2.1.-, 2.3.1.- | - | -
enoyl-[acyl-carrier-protein] reductase (NADPH) (1.3.1.10|1.3.1.39|1.3.1.104) | (2E)-dodecenoyl-[acp] + NADPH(4-) -> dodecanoyl-[acp] + H+ + NADP(3-) | cytosol | 1.3.1.10, 1.3.1.39, 1.3.1.104 | - | -
dodecanoyl-[acyl-carrier-protein]:malonyl-[acyl-carrier-protein] C-acyltransferase (decarboxylating) (2.3.1.41) | dodecanoyl-[acp] + malonyl-[acp] -> 3-oxo-tetradecanoyl-[acp] + holo-[acp] + CO2 + 3 H+ | cytosol | 2.3.1.41, 2.3.1.85, 2.3.1.86, 2.3.1.179, 2.3.1.- | KAH1714861.1 | -
3-oxoacyl-[acyl-carrier-protein] reductase (1.1.1.100) | 3-oxo-tetradecanoyl-[acp] + NADPH(4-) -> (R)-3-hydroxy-tetradecanoyl-[acp] + H+ + NADP(3-) | cytosol | 1.1.1.100 | KAH1728413.1 | -
enoyl-CoA hydratase (4.2.1.-|2.3.1.-) | (R)-3-hydroxy-tetradecanoyl-[acp] + 4 H+ -> H2O + (2E)-tetradecenoyl-[acp] | cytosol | 4.2.1.-, 2.3.1.- | - | -
enoyl-[acyl-carrier-protein] reductase (NADPH) (1.3.1.10|1.3.1.39|1.3.1.104) | NADPH(4-) + (2E)-tetradecenoyl-[acp] -> H+ + NADP(3-) + tetradecanoyl-[acp] | cytosol | 1.3.1.10, 1.3.1.39, 1.3.1.104 | - | -
D-glucose-6-phosphate:NADP+ 1-oxoreductase (1.1.1.49|1.1.1.363) | alpha-D-glucose 6-phosphate(2-) + NADP(3-) -> 6-O-phosphonato-D-glucono-1,5-lactone(2-) + H+ + NADPH(4-) | cytosol | 1.1.1.49, 1.1.1.363 | KAH1721604.1 | -
6-Phospho-D-glucono-1.5-lactone lactonohydrolase (3.1.1.31) | 6-O-phosphonato-D-glucono-1,5-lactone(2-) + H2O -> 6-phosphonatooxy-D-gluconate + H+ | cytosol | 3.1.1.31 | KAH1719732.1 | -
6-phospho-D-gluconate:NAD+ 2-oxidoreductase (decarboxylating) (1.1.1.343) | 6-phosphonatooxy-D-gluconate + NAD(1-) -> CO2 + NADH(2-) + D-ribulose 5-phosphate | cytosol | 1.1.1.343 | KAH1718920.1 or KAH1716730.1 | -
ethanol:NAD+ oxidoreductase (1.1.1.1|1.1.1.71) | acetaldehyde + H+ + NADH(2-) <-> ethanol + NAD(1-) | cytosol | 1.1.1.1, 1.1.1.71 | KAH1727869.1 or KAH1721776.1 | -
IMP:NAD+ oxidoreductase (1.1.1.205) | H2O + IMP(2-) + NAD(1-) -> H+ + NADH(2-) + 5'-xanthylate(2-) | cytosol | 1.1.1.205 | KAH1720495.1 | -
D-Glucitol:NAD+ 2-oxidoreductase (1.1.1.14|1.1.1.15) | D-fructose + H+ + NADH(2-) -> NAD(1-) + D-sorbitol | cytosol | 1.1.1.14, 1.1.1.15 | KAH1714252.1 or KAH1717023.1 or KAH1714889.1 or KAH1730992.1 | -
L-histidinol:NAD+ oxidoreductase (1.1.1.23) | H2O + L-histidinol(1+) + 2 NAD(1-) -> 3 H+ + L-histidine zwitterion + 2 NADH(2-) | cytosol | 1.1.1.23 | KAH1713734.1 | -
L-Histidine:tRNA(His) ligase (AMP-forming) (6.1.1.21) | ATP(4-) + L-histidine zwitterion + TRNA(His) -> AMP(2-) + His-tRNA(His) + diphosphate(3-) | cytosol | 6.1.1.21 | KAH1719951.1 | -
ATP:AMP phosphotransferase (2.7.4.3) | AMP(2-) + ATP(4-) -> 2 ADP(3-) | cytosol | 2.7.4.3 | KAH1716180.1 or KAH1721415.1 | -
ATP:dUMP phosphotransferase (2.7.4.4|2.7.4.9) | ATP(4-) + dUMP(2-) <-> ADP(3-) + dUDP(3-) | cytosol | 2.7.4.4, 2.7.4.9 | KAH1730351.1 | -
ATP:GDP phosphotransferase (2.7.4.6) | ATP(4-) + GDP(3-) <-> ADP(3-) + GTP(4-) | cytosol | 2.7.4.6 | KAH1730348.1 | -
ATP:UDP phosphotransferase (2.7.4.6) | ATP(4-) + UDP(3-) <-> ADP(3-) + UTP(4-) | cytosol | 2.7.4.6 | KAH1730348.1 | -
ATP:CDP phosphotransferase (2.7.4.6) | ATP(4-) + CDP(3-) <-> ADP(3-) + CTP(4-) | cytosol | 2.7.4.6 | KAH1730348.1 | -
ATP:dTDP phosphotransferase (2.7.4.6) | ATP(4-) + dTDP(3-) <-> ADP(3-) + dTTP(4-) | cytosol | 2.7.4.6 | KAH1730348.1 | -
ATP:dGDP phosphotransferase (2.7.4.6) | ATP(4-) + dGDP(3-) <-> ADP(3-) + dGTP(4-) | cytosol | 2.7.4.6 | KAH1730348.1 | -
ATP:dUDP phosphotransferase (2.7.4.6) | ATP(4-) + dUDP(3-) <-> ADP(3-) + dUTP(4-) | cytosol | 2.7.4.6 | KAH1730348.1 | -
ATP:dCDP phosphotransferase (2.7.4.6) | ATP(4-) + dCDP(3-) <-> ADP(3-) + dCTP(4-) | cytosol | 2.7.4.6 | KAH1730348.1 | -
ATP:IDP phosphotransferase (2.7.4.6) | ATP(4-) + IDP(3-) <-> ADP(3-) + ITP(4-) | cytosol | 2.7.4.6 | KAH1730348.1 | -
ATP:dTMP phosphotransferase (2.7.4.9|2.7.4.12) | ATP(4-) + dTMP(2-) <-> ADP(3-) + dTDP(3-) | cytosol | 2.7.4.9, 2.7.4.12 | KAH1730351.1 | -
ADP phosphohydrolase (3.6.1.5) | ADP(3-) + H2O -> AMP(2-) + H+ + phosphate | cytosol | 3.6.1.5 | KAH1714381.1 | -
5'-nucleotidase | AMP(2-) + H2O -> adenosine + phosphate | cytosol | 3.1.3.5, 3.1.3.99 | KAH1722296.1 | -
purine-nucleoside phosphorylase (2.4.2.1) | adenosine + phosphate <-> adenine + alpha-D-ribose 1-phosphate(2-) | cytosol | 2.4.2.1 | KAH1712727.1 | -
AMP:diphosphate phospho-D-ribosyltransferase (2.4.2.7|2.4.2.8) | adenine + 5-O-phosphonato-alpha-D-ribofuranosyl diphosphate(5-) -> AMP(2-) + diphosphate(3-) | cytosol | 2.4.2.7, 2.4.2.8 | KAH1713986.1 | -
AMP aminohydrolase (3.5.4.6|3.5.4.17) | AMP(2-) + H2O + H+ -> IMP(2-) + ammonium | cytosol | 3.5.4.6, 3.5.4.17 | KAH1713259.1 | -
inosine 5'-monophosphate phosphohydrolase (3.1.3.5) | H2O + IMP(2-) -> inosine + phosphate | cytosol | 3.1.3.5, 3.1.3.99 | KAH1722296.1 | -
IMP 1,2-hydrolase (decyclizing) (2.1.2.3|3.5.4.10) | 5-formamido-1-(5-phospho-D-ribosyl)imidazole-4-carboxamide(2-) <-> H2O + IMP(2-) | cytosol | 3.5.4.10 | KAH1729175.1 | -
IMP:L-aspartate ligase (GDP-forming) (6.3.4.4) | L-aspartate + GTP(4-) + IMP(2-) -> N(6)-(1,2-dicarboxylatoethyl)-AMP(4-) + GDP(3-) + 2 H+ + phosphate | cytosol | 6.3.4.4 | KAH1725222.1 | -
N6-(1.2-dicarboxyethyl)AMP AMP-lyase (fumarate-forming) (4.3.2.2) | N(6)-(1,2-dicarboxylatoethyl)-AMP(4-) <-> AMP(2-) + fumarate(2-) | cytosol | 4.3.2.2 | KAH1714156.1 | -
(S)-dihydroorotate:quinone oxidoreductase (1.3.98.1) | (S)-dihydroorotate + fumarate(2-) -> orotate + succinate(2-) | cytosol | 1.3.98.1 | KAH1724921.1 | -
Orotidine-5'-phosphate:diphosphate phospho-D-ribosyl-transferase (2.4.2.10) | orotate + 5-O-phosphonato-alpha-D-ribofuranosyl diphosphate(5-) <-> orotidine 5'-phosphate(3-) + diphosphate(3-) | cytosol | 2.4.2.10 | KAH1723185.1 | -
orotidine-5'-phosphate carboxy-lyase (UMP-forming) (4.1.1.23) | H+ + orotidine 5'-phosphate(3-) -> CO2 + UMP(2-) | cytosol | 4.1.1.23 | KAH1723185.1 | -
dUTP:uridine 5'-phosphotransferase (2.7.1.48) | dUTP(4-) + uridine <-> dUDP(3-) + H+ + UMP(2-) | cytosol | 2.7.1.48 | KAH1720925.1 | -
UMP/CMP kinase (2.7.4.14|2.7.4.4) | ATP(4-) + UMP(2-) -> ADP(3-) + UDP(3-) | cytosol | 2.7.4.14, 2.7.4.4 | KAH1730334.1 | -
2'-Deoxyuridine 5'-diphosphate:oxidized-thioredoxin 2'-oxidoreductase (1.17.4.1) | reduced thioredoxin + UDP(3-) -> dUDP(3-) + H2O + oxidized thioredoxin | cytosol | 1.17.4.1 | KAH1732414.1 | -
NADPH:oxidized-thioredoxin oxidoreductase (1.8.1.9) | H+ + NADPH(4-) + oxidized thioredoxin -> NADP(3-) + reduced thioredoxin | cytosol | 1.8.1.9 | KAH1719945.1 | -
ergosta-5,7,24(28)-trien-3beta-ol,NADPH:oxygen oxidoreductase (22,23-dehydrogenating) (1.14.19.41) | 5,7,24(28)-ergostatrienol + H+ + NADPH(4-) + dioxygen <-> ergosta-5,7,22,24(28)-tetraen-3beta-ol + 2 H2O + NADP(3-) | cytosol | 1.14.19.41 | KAH1722200.1 | -
ergosterol:NADP+ Delta24(24(1))-oxidoreductase (1.3.1.71) | ergosta-5,7,22,24(28)-tetraen-3beta-ol + H+ + NADPH(4-) -> ergosterol + NADP(3-) | cytosol | - | KAH1716145.1 | -
sterol O-acyltransferase (2.3.1.26) | acyl-CoA + ergosterol + 2 H+ -> coenzyme A(4-) + ergosterol ester | cytosol | - | KAH1729761.1 | -
6-Carboxyhyxanoate:CoA ligase (AMP-forming) (6.2.1.14) | ATP(4-) + coenzyme A(4-) + pimelate(2-) -> AMP(2-) + pimeloyl-CoA(5-) + diphosphate(3-) | cytosol | 6.2.1.14 | - | -
ATP:sulfate adenylyltransferase (2.7.7.4) | ATP(4-) + H+ + sulfate <-> 5'-adenylyl sulfate(2-) + diphosphate(3-) | cytosol | 2.7.7.4 | KAH1729919.1 | -
ATP:adenylylsulfate 3'-phosphotransferase (2.7.1.25) | 5'-adenylyl sulfate(2-) + ATP(4-) -> ADP(3-) + H+ + 3'-phosphonato-5'-adenylyl sulfate(4-) | cytosol | 2.7.1.25 | KAH1730969.1 | -
adenosine 3'.5'-bisphosphate.sulfite:oxidized-thioredoxin oxidoreductase (3'-phosphoadenosine-5'-phosphosulfate -forming) (1.8.4.8) | 3'-phosphonato-5'-adenylyl sulfate(4-) + reduced thioredoxin -> 2 H+ + adenosine 3',5'-bismonophosphate(4-) + sulfite + oxidized thioredoxin | cytosol | 1.8.4.8 | KAH1729918.1 | -
adenosine-3'.5'-bisphosphate 3'-phosphohydrolase (3.1.3.7) | H2O + adenosine 3',5'-bismonophosphate(4-) -> AMP(2-) + phosphate | cytosol | 3.1.3.7 | KAH1717551.1 or KAH1732741.1 | -
hydrogen-sulfide:NADP+ oxidoreductase (1.8.1.2) | 5 H+ + 3 NADPH(4-) + sulfite -> 3 H2O + hydrogen sulfide + 3 NADP(3-) | cytosol | 1.8.1.2 | KAH1715605.1 | -
O-acetyl-L-homoserine:hydrogen sulfide S-(3-amino-3-carboxypropyl)transferase (2.5.1.49) | O-acetyl-L-homoserine zwitterion + hydrogen sulfide -> acetate + H+ + L-homocysteine zwitterion | cytosol | 2.5.1.49 | KAH1713362.1 | -
S-Adenosyl-L-methionine:L-homocysteine S-methyltransferase (2.1.1.10) | S-adenosyl-L-methionine zwitterion + L-homocysteine zwitterion -> S-adenosyl-L-homocysteine zwitterion + 2 H+ + L-methionine zwitterion | cytosol | 2.1.1.10 | KAH1729600.1 | -
S-adenosyl-L-methionine:phosphatidyl-N-methylethanolamine N-methyltransferase (2.1.1.16|2.1.1.71) | S-adenosyl-L-methionine zwitterion + phosphatidyl-N-methylethanolamine <-> S-adenosyl-L-homocysteine zwitterion + 2 H+ + phosphatidyl-N,N-dimethylethanolamine | cytosol | 2.1.1.16, 2.1.1.71 | KAH1725981.1 | -
S-adenosyl-L-methionine:phosphatidyl-N-dimethylethanolamine N-methyltransferase (2.1.1.16|2.1.1.71) | S-adenosyl-L-methionine zwitterion + phosphatidyl-N,N-dimethylethanolamine <-> S-adenosyl-L-homocysteine zwitterion + H+ + 1,2-diacyl-sn-glycero-3-phosphocholine | cytosol | 2.1.1.16, 2.1.1.71 | KAH1725981.1 | -
S-adenosyl-L-methionine:phosphatidylethanolamine N-methyltransferase (2.1.1.17) | S-adenosyl-L-methionine zwitterion + phosphatidylethanolamine zwitterion <-> S-adenosyl-L-homocysteine zwitterion + 2 H+ + phosphatidyl-N-methylethanolamine | cytosol | 2.1.1.17 | KAH1730600.1 | -
S-adenosyl-L-methionine:catechol O-methyltransferase (2.1.1.6) | S-adenosyl-L-methionine zwitterion + Catechol <-> S-adenosyl-L-homocysteine zwitterion + guaiacol + 2 H+ | cytosol | 2.1.1.6 | KAH1729023.1 or KAH1713232.1 | -
S-Adenosyl-L-homocysteine hydrolase (3.3.1.1) | S-adenosyl-L-homocysteine zwitterion + H2O + H+ <-> adenosine + L-homocysteine zwitterion | cytosol | 3.3.1.1 | KAH1729361.1 | -
Adenosine aminohydrolase (3.5.4.4) | adenosine + H2O + H+ -> inosine + ammonium | cytosol | 3.5.4.4 | KAH1731950.1 or KAH1733714.1 | -
5-Methyltetrahydrofolate:L-homocysteine S-methyltransferase (2.1.1.13) | L-methionine zwitterion + (6S)-5,6,7,8-tetrahydrofolate <-> 5-methyltetrahydrofolate(2-) + L-homocysteine zwitterion | cytosol | 2.1.1.13 | - | -
5-methyltetrahydrofolate:NAD+ oxidoreductase (1.5.1.20) | 5-methyltetrahydrofolate(2-) + NAD(1-) <-> H+ + (6R)-5,10-methylenetetrahydrofolate(2-) + NADH(2-) | cytosol | 1.5.1.20 | KAH1730349.1 | -
glycine cleavage system (1.4.4.2|1.8.1.4|2.1.2.10) | glycine zwitterion + NAD(1-) + (6S)-5,6,7,8-tetrahydrofolate <-> CO2 + (6R)-5,10-methylenetetrahydrofolate(2-) + NADH(2-) + ammonium | cytosol | 1.4.4.2, 1.8.1.4, 2.1.2.10 | KAH1727116.1 | -
5.10-methylenetetrahydrofolate:NAD+ oxidoreductase (1.5.1.15) | (6R)-5,10-methylenetetrahydrofolate(2-) + NAD(1-) <-> (6R)-5,10-methenyltetrahydrofolate + NADH(2-) | cytosol | 1.5.1.15 | KAH1728054.1 | -
5.10-methylenetetrahydrofolate:NADP+ oxidoreductase (1.5.1.5) | (6R)-5,10-methenyltetrahydrofolate + NADPH(4-) -> (6R)-5,10-methylenetetrahydrofolate(2-) + NADP(3-) | cytosol | 1.5.1.5 | KAH1721587.1 | -
5-methyltetrahydrofolate:NADP+ oxidoreductase (1.5.1.20) | H+ + (6R)-5,10-methylenetetrahydrofolate(2-) + NADPH(4-) -> 5-methyltetrahydrofolate(2-) + NADP(3-) | cytosol | 1.5.1.20 | KAH1730349.1 | -
Acetaldehyde:NADP+ oxidoreductase(1.2.1.4|1.2.1.5|1.2.1.-) | acetaldehyde + H2O + NADP(3-) -> acetate + 2 H+ + NADPH(4-) | cytosol | 1.2.1.4, 1.2.1.5, 1.2.1.- | KAH1720995.1 or KAH1715747.1 or KAH1720658.1 or KAH1717343.1 or KAH1716511.1 | -
3-oxoacyl-[acyl-carrier-protein] reductase (1.1.1.100) | 3-oxo-hexadecanoyl-[acp] + NADPH(4-) -> (R)-3-hydroxy-palmitoyl-[acp] + 3 H+ + NADP(3-) | cytosol | 1.1.1.100 | KAH1728413.1 | -
enoyl-CoA hydratase (4.2.1.-|2.3.1.-) | (R)-3-hydroxy-palmitoyl-[acp] + 2 H+ -> H2O + (2E)-hexadecenoyl-[acp] | cytosol | 4.2.1.-, 2.3.1.- | - | -
enoyl-[acyl-carrier-protein] reductase (NADPH) (1.3.1.10|1.3.1.39|1.3.1.104) | (2E)-hexadecenoyl-[acp] + NADPH(4-) -> H+ + palmitoyl-[acp] + NADP(3-) | cytosol | 1.3.1.10, 1.3.1.39, 1.3.1.104 | - | -
beta-ketoacyl synthetase (2.3.1.41) | palmitoyl-[acp] + malonyl-[acp] -> 3-oxo-stearoyl-[acp] + holo-[acp] + CO2 + H+ | cytosol | 2.3.1.41, 2.3.1.85, 2.3.1.86, 2.3.1.179, 2.3.1.- | KAH1714861.1 | -
3-oxoacyl-[acyl-carrier-protein] reductase (1.1.1.100) | 3-oxo-stearoyl-[acp] + NADPH(4-) -> (R)-3-hydroxy-stearoyl-[acp] + H+ + NADP(3-) | cytosol | 1.1.1.100 | KAH1728413.1 | -
enoyl-CoA hydratase (4.2.1.-|2.3.1.-) | (R)-3-hydroxy-stearoyl-[acp] + 2 H+ -> H2O + (2E)-octadecenoyl-[acp] | cytosol | 4.2.1.-, 2.3.1.- | - | -
enoyl-[acyl-carrier-protein] reductase (NADPH) (1.3.1.10|1.3.1.39|1.3.1.104) | NADPH(4-) + (2E)-octadecenoyl-[acp] -> H+ + NADP(3-) + stearoyl-[acp] | cytosol | 1.3.1.10, 1.3.1.39, 1.3.1.104 | - | -
Prephenate:NADP+ oxidoreductase(decarboxylating) (1.3.1.13) | NADP(3-) + (1s,4s)-prephenate(2-) -> 3-(4-hydroxyphenyl)pyruvate + CO2 + NADPH(4-) | cytosol | 1.3.1.13 | KAH1714319.1 | -
4-Hydroxyphenylpyruvate:oxygen oxidoreductase (hydroxylating.decarboxylating) (1.13.11.27) | 3-(4-hydroxyphenyl)pyruvate + dioxygen -> CO2 + homogentisate | cytosol | 1.13.11.27 | KAH1720292.1 or KAH1727038.1 | -
Homogentisate:oxygen 1.2-oxidoreductase (decyclizing) (1.13.11.5) | homogentisate + dioxygen -> 4-maleylacetoacetate + H+ | cytosol | 1.13.11.5 | KAH1717392.1 | -
4-Maleylacetoacetate cis-trans-isomerase (5.2.1.2) | 4-maleylacetoacetate -> 4-fumarylacetoacetate(2-) | cytosol | 5.2.1.2 | KAH1727042.1 | -
4-fumarylacetoacetate fumarylhydrolase (3.7.1.2) | 4-fumarylacetoacetate(2-) + H2O -> acetoacetate + fumarate(2-) + H+ | cytosol | 3.7.1.2 | KAH1727041.1 | -
Acetoacetate:CoA ligase (AMP-forming) (6.2.1.16) | acetoacetate + ATP(4-) + coenzyme A(4-) -> acetoacetyl-CoA(4-) + AMP(2-) + diphosphate(3-) | cytosol | - | KAH1722766.1 or KAH1730049.1 | -
diphosphate phosphohydrolase (3.6.1.1) | H2O + diphosphate(3-) -> H+ + 2 phosphate | cytosol | 3.6.1.1 | KAH1717669.1 | -
2-(Nomega-L-arginino)succinate arginine-lyase (fumarate-forming) (4.3.2.1) | (N(omega)-L-arginino)succinate(1-) <-> L-argininium + fumarate(2-) | cytosol | 4.3.2.1 | KAH1717192.1 | -
L-Arginine amidinohydrolase (3.5.3.1) | L-argininium + H2O -> L-ornithinium(1+) + Urea | cytosol | 3.5.3.1 | KAH1720625.1 | -
Carbamoyl-phosphate:L-ornithine carbamoyltransferase (2.1.3.3) | carbamoyl phosphate(2-) + L-ornithinium(1+) -> L-citrulline zwitterion + H+ + phosphate | cytosol | 2.1.3.3 | KAH1732463.1 | -
L-Citrulline:L-aspartate ligase (AMP-forming) (6.3.4.5) | L-aspartate + ATP(4-) + L-citrulline zwitterion -> AMP(2-) + (N(omega)-L-arginino)succinate(1-) + H+ + diphosphate(3-) | cytosol | 6.3.4.5 | KAH1727048.1 | -
L-ornithine carboxy-lyase (putrescine-forming) (4.1.1.17) | H+ + L-ornithinium(1+) -> CO2 + putrescine | cytosol | 4.1.1.17 | KAH1729206.1 | -
L-ornithine ammonia-lyase (cyclizing L-proline-forming) (4.3.1.12) | L-ornithinium(1+) -> ammonium + L-proline zwitterion | cytosol | 4.3.1.12 | KAH1716725.1 | -
L-proline:tRNA(Pro) ligase (AMP-forming) (6.1.1.15) | ATP(4-) + L-proline zwitterion + TRNA(Pro) -> AMP(2-) + diphosphate(3-) + Pro-tRNA(Pro) | cytosol | 6.1.1.15 | KAH1730604.1 | -
artificial | 1.1252 Ala-tRNA(Ala) + 0.3941 Arg-tRNA(Arg) + 0.2494 Asn-tRNA(Asn) + 0.7296 Asp-tRNA(Asp) + 0.0162 Cys-tRNA(Cys) + 0.2585 Gln-tRNA(Gln) + 0.7402 Glu-tRNA(Glu) + 0.7122 Gly-tRNA(Gly) + 18.0785 GTP(4-) + 19.0785 H2O + 0.1626 His-tRNA(His) + 0.4726 Ile-tRNA(Ile) + 0.7269 Leu-tRNA(Leu) + 0.7019 Lys-tRNA(Lys) + 0.1243 Met-tRNA(Met) + 0.3284 Phe-tRNA(Phe) + 0.4039 Pro-tRNA(Pro) + 0.4547 Ser-tRNA(Ser) + 0.4694 Thr-tRNA(Thr) + 0.0697 Trp-tRNA(Trp) + 0.2502 Tyr-tRNA(Tyr) + 0.649 Val-tRNA(Val) -> 18.0785 GDP(3-) + 26.7439 H+ + 18.0785 phosphate + protein + 1.1252 TRNA(Ala) + 0.3941 TRNA(Arg) + 0.2494 TRNA(Asn) + 0.7296 TRNA(Asp) + 0.0162 TRNA(Cys) + 0.2585 TRNA(Gln) + 0.7402 tRNA(Glu) + 0.7122 TRNA(Gly) + 0.1626 TRNA(His) + 0.4726 TRNA(Ile) + 0.7269 TRNA(Leu) + 0.7019 TRNA(Lys) + 0.1243 TRNA(Met) + 0.3284 TRNA(Phe) + 0.4039 TRNA(Pro) + 0.4547 TRNA(Ser) + 0.4694 TRNA(Thr) + 0.0697 TRNA(Trp) + 0.2502 TRNA(Tyr) + 0.649 TRNA(Val) | cytosol | - | - | -
2'-Deoxyguanosine 5'-diphosphate:oxidized-thioredoxin 2'-oxidoreductase (1.17.4.1) | GDP(3-) + reduced thioredoxin -> dGDP(3-) + H2O + oxidized thioredoxin | cytosol | 1.17.4.1 | KAH1732414.1 | -
dGTP:pyruvate 2-O-phosphotransferase (2.7.1.40) | dGDP(3-) + H+ + phosphonatoenolpyruvate -> dGTP(4-) + pyruvate | cytosol | 2.7.1.40 | KAH1724391.1 | -
dGTP:uridine 5'-phosphotransferase (2.7.1.48) | dGTP(4-) + uridine -> dGDP(3-) + H+ + UMP(2-) | cytosol | 2.7.1.48 | KAH1720925.1 | -
(2.7.4.3) | UMP(2-) + UTP(4-) -> 2 UDP(3-) | cytosol | 2.7.4.3 | KAH1716180.1 or KAH1721415.1 | -
(2.7.1.40) | H+ + phosphonatoenolpyruvate + UDP(3-) -> pyruvate + UTP(4-) | cytosol | 2.7.1.40 | KAH1724391.1 | -
ATP:pyruvate.water phosphotransferase (2.7.9.2) | ATP(4-) + H2O + pyruvate -> AMP(2-) + 2 H+ + phosphonatoenolpyruvate + phosphate | cytosol | 2.7.9.2 | KAH1713186.1 | -
Phosphoenolpyruvate:3-phosphoshikimate 5-O-(1-carboxyvinyl)-transferase (2.5.1.19) | phosphonatoenolpyruvate + shikimate 5-phosphate(3-) -> 5-O-(1-carboxylatovinyl)-3-phosphonatoshikimate + phosphate | cytosol | 2.5.1.19 | KAH1722473.1 | -
5-O-(1-Carboxyvinyl)-3-phosphoshikimate phosphate-lyase (chorismate-forming) (4.2.3.5) | 5-O-(1-carboxylatovinyl)-3-phosphonatoshikimate -> chorismate(2-) + phosphate | cytosol | 4.2.3.5 | KAH1713423.1 | -
chorismate:L-glutamine aminotransferase (2.6.1.85) | chorismate(2-) + L-glutamine zwitterion -> 4-amino-4-deoxychorismate(1-) + L-glutamate | cytosol | 2.6.1.85 | KAH1733295.1 | -
chorismate:L-glutamine aminotransferase (second step) (2.6.1.85) | 4-amino-4-deoxychorismate(1-) + H2O -> chorismate(2-) + ammonium | cytosol | 2.6.1.85 | KAH1733295.1 | -
Chorismate pyruvate-lyase (amino-accepting) (4.1.3.27) | chorismate(2-) + L-glutamine zwitterion -> anthranilate + L-glutamate + H+ + pyruvate | cytosol | 4.1.3.27 | KAH1727579.1 | -
N-(5-Phospho-D-ribosyl)anthranilate:pyrophosphate phosphoribosyl-transferase (2.4.2.18) | anthranilate + 5-O-phosphonato-alpha-D-ribofuranosyl diphosphate(5-) -> diphosphate(3-) + N-(5-phosphonato-beta-D-ribosyl)anthranilate | cytosol | 2.4.2.18 | KAH1733026.1 | -
N-(5-Phospho-D-ribosyl)anthranilate ketol-isomerase (5.3.1.24) | N-(5-phosphonato-beta-D-ribosyl)anthranilate -> 1-(2-carboxylatophenylamino)-1-deoxy-D-ribulose 5-phosphate(3-) | cytosol | 5.3.1.24 | KAH1727579.1 | -
1-(2-Carboxyphenylamino)-1-deoxy-D-ribulose-5-phosphate carboxy-lyase(cyclizing) (4.1.1.48) | 1-(2-carboxylatophenylamino)-1-deoxy-D-ribulose 5-phosphate(3-) + H+ -> (1S,2R)-1-C-(indol-3-yl)glycerol 3-phosphate(2-) + CO2 + H2O | cytosol | 4.1.1.48 | KAH1727579.1 | -
L-serine hydro-lyase [adding 1-C-(indol-3-yl)glycerol 3-phosphate  L-tryptophan and glyceraldehyde-3-phosphate-forming] (4.2.1.20) | (1S,2R)-1-C-(indol-3-yl)glycerol 3-phosphate(2-) + L-serine zwitterion -> D-glyceraldehyde 3-phosphate(2-) + H2O + L-tryptophan zwitterion | cytosol | 4.2.1.20 | KAH1716430.1 | -
D-glyceraldehyde-3-phosphate:NAD+ oxidoreductase (phosphorylating) (1.2.1.12|1.2.1.59) | D-glyceraldehyde 3-phosphate(2-) + NAD(1-) + phosphate -> 3-phosphonato-D-glyceroyl phosphate(4-) + H+ + NADH(2-) | cytosol | 1.2.1.12, 1.2.1.59 | KAH1731668.1 or KAH1718242.1 | -
D-Glycerate:NAD+ 2-oxidoreductase (1.1.1.29) | D-glycerate + NAD(1-) <-> H+ + 3-hydroxypyruvate + NADH(2-) | cytosol | 1.1.1.29 | KAH1731205.1 or KAH1722483.1 | -
L-Homoserine:NAD+ oxidoreductase (1.1.1.3) | L-aspartic acid 4-semialdehyde betaine + H+ + NADH(2-) -> L-homoserine zwitterion + NAD(1-) | cytosol | 1.1.1.3 | KAH1720604.1 | -
ATP:L-homoserine O-phosphotransferase (2.7.1.39) | ATP(4-) + L-homoserine zwitterion -> ADP(3-) + H+ + O-phosphonato-L-homoserine(2-) | cytosol | 2.7.1.39 | KAH1713708.1 | -
O-phospho-L-homoserine phosphate-lyase (adding water L-threonine-forming) (4.2.3.1) | H2O + O-phosphonato-L-homoserine(2-) -> phosphate + L-threonine zwitterion | cytosol | 4.2.3.1 | KAH1717936.1 | -
L-Threonine:tRNA(Thr) ligase (AMP-forming) (6.1.1.3) | ATP(4-) + L-threonine zwitterion + TRNA(Thr) -> AMP(2-) + diphosphate(3-) + Thr-tRNA(Thr) | cytosol | 6.1.1.3 | KAH1714298.1 | -
L-threonine ammonia-lyase (4.3.1.17|4.3.1.19) | L-threonine zwitterion -> 2-oxobutanoate + ammonium | cytosol | - | KAH1729220.1 | -
propanoyl-CoA:formate C-propanoyltransferase (2.3.1.54)_1_1_1_0_1_1_1_1_0_1_1_1_1_0_1_1_1_1_0_1_1_1_1_0_1 | 2-oxobutanoate + coenzyme A(4-) <-> formate + propionyl-CoA(4-) | cytosol | 2.3.1.54 | - | -
Formate:tetrahydrofolate ligase (ADP-forming) (6.3.4.3) | ATP(4-) + formate + (6S)-5,6,7,8-tetrahydrofolate -> 10-formyltetrahydrofolate(2-) + ADP(3-) + phosphate | cytosol | 6.3.4.3 | KAH1721587.1 | -
10-formyltetrahydrofolate:5'-phosphoribosylglycinamide formyltransferase (2.1.2.2) | 10-formyltetrahydrofolate(2-) + N(1)-(5-phospho-D-ribosyl)glycinamide(1-) -> N(2)-formyl-N(1)-(5-phospho-D-ribosyl)glycinamide(2-) + H+ + (6S)-5,6,7,8-tetrahydrofolate | cytosol | 2.1.2.2 | KAH1724907.1 | -
(2.1.2.2) | N(1)-(5-phospho-D-ribosyl)glycinamide(1-) + H2O + (6R)-5,10-methenyltetrahydrofolate <-> N(2)-formyl-N(1)-(5-phospho-D-ribosyl)glycinamide(2-) + 2 H+ + (6S)-5,6,7,8-tetrahydrofolate | cytosol | 2.1.2.2 | KAH1724907.1 | -
5'-Phosphoribosylformylglycinamide:L-glutamine amido-ligase (ADP-forming) (6.3.5.3) | ATP(4-) + N(2)-formyl-N(1)-(5-phospho-D-ribosyl)glycinamide(2-) + L-glutamine zwitterion + H2O -> ADP(3-) + 2-formamido-N(1)-(5-phospho-D-ribosyl)acetamidine + L-glutamate + phosphate | cytosol | 6.3.5.3 | KAH1728728.1 | -